# Streptomycin biosynthesis - Ligilactobacillus salivarius UCC118
KEGG pathway lsl00521
Organism: Ligilactobacillus salivarius UCC118 (Prokaryotes > Bacteria > Bacilli > Ligilactobacillus)
Derived from the reference map by orthology, which does not show that the pathway is active here.
Class: Metabolism > Biosynthesis of other secondary metabolites

## dTDP-L-Rha biosynthesis, Glc-1P => dTDP-L-Rha (module M00793, complete in this genome)
Step 1: D-Glucose 1-phosphate => dTDP-glucose. dTTP + D-Glucose 1-phosphate <=> Diphosphate + dTDP-glucose (R02328, EC 2.7.7.24). Catalysed by glucose-1-phosphate thymidylyltransferase: rfbA (LSL_1572).
Step 2: dTDP-glucose => dTDP-4-oxo-6-deoxy-D-glucose. dTDP-glucose <=> dTDP-4-oxo-6-deoxy-D-glucose + H2O (R06513, EC 4.2.1.46). Catalysed by dTDP-glucose 4,6-dehydratase: rfbB (LSL_1570).
Step 3: dTDP-4-oxo-6-deoxy-D-glucose <=> dTDP-4-dehydro-beta-L-rhamnose (R06514, EC 5.1.3.13). Catalysed by dTDP-4-dehydrorhamnose 3,5-epimerase: rfbC (LSL_1571).
Step 4: dTDP-4-dehydro-beta-L-rhamnose => dTDP-L-rhamnose. dTDP-L-rhamnose + NADP+ <=> dTDP-4-dehydro-beta-L-rhamnose + NADPH + H+ (R02777, EC 1.1.1.133). Catalysed by dTDP-4-dehydrorhamnose reductase: rfbD (LSL_1569).

## Further reactions
- D-Glucose 1-phosphate <=> D-Glucose 6-phosphate (R08639, EC 5.4.2.2). Catalysed by phosphoglucomutase: glmM (LSL_1176).
- 1D-myo-Inositol 3-phosphate => myo-Inositol. 1D-myo-Inositol 3-phosphate + H2O <=> myo-Inositol + Orthophosphate (R01187, EC 3.1.3.25). Catalysed by myo-inositol-1(or 4)-monophosphatase: LSL_0652.
- D-Glucose => D-Glucose 6-phosphate. ATP + D-Glucose <=> ADP + D-Glucose 6-phosphate (R00299, EC 2.7.1.2). Catalysed by glucokinase: LSL_0552.

## Modules complete in this genome
- dTDP-L-Rha biosynthesis, Glc-1P => dTDP-L-Rha (M00793)
